One subsystem of 445971.6 (emmamglass/ProbioticsAndWomensHealth), a genome-scale metabolic model of Anaerofustis stercorihominis DSM 17244: 13 reactions and 18 genes.
The model file names no subsystems; reactions are grouped by the subsystem or pathway that their identifiers have in BiGG, VMH, KEGG or MetaCyc, so a group may be only a fragment of its pathway.
The model names genes by KEGG entries, such as spor:SporoP33_02920. These are probably homologs, not this organism's own genes.

- ATP + PRPP => PPi + H+ + Phosphoribosyl-ATP in the cytosol. Phosphoribosyladenosine Triphosphate:Pyrophosphate Phosphoribosyltransferase (EC 2.4.2.17), encoded by spor:SporoP33_02920 or crs:FQB35_05735.
- H2O + Phosphoribosyl-ATP => Phosphoribosyl-AMP + PPi + 2 H+ in the cytosol. Phosphoribosyl-Atp Pyrophosphatase (EC 3.6.1.31), encoded by emt:CPZ25_012030.
- H2O + Phosphoribosyl-AMP <=> phosphoribosylformiminoaicar-phosphate in the cytosol. 1-(5-phospho-D-ribosyl)-AMP 1,6-hydrolase (EC 3.5.4.19), encoded by emt:CPZ25_012030.
- phosphoribosylformiminoaicar-phosphate <=> phosphoribulosylformimino-AICAR-phosphate in the cytosol. 1-(5-Phosphoribosyl)-5-[(5-Phosphoribosylamino)Methylideneamino]Imidazole-4-Carboxamide Ketol-Isomerase (EC 5.3.1.16), encoded by cace:CACET_c01840.
- L-Glutamine + phosphoribulosylformimino-AICAR-phosphate => D-erythro-imidazol-glycerol-phosphate + L-Glutamate + H+ + AICAR in the cytosol. GLUTAMIDOTRANS-RXN (EC 2.4.2.-, 4.1.3.-, 4.3.2.10), encoded by emt:CPZ25_012015 or elm:ELI_0356.
- imidazole acetol-phosphate + L-Glutamate <=> 2-Oxoglutarate + L-histidinol-phosphate in the cytosol. 5-Amino-2-oxopentanoate:2-oxoglutarate aminotransferase (EC 2.6.1.9), encoded by crs:FQB35_05745.
- L-histidinol-phosphate + H2O => L-Histidinol + Phosphate in the cytosol. HISTIDPHOS-RXN (EC 3.1.3.15), encoded by amt:Amet_3545 or leq:BCB68_08900 or esr:ES1_16280 or suls:Sdiek1_2126 or brm:Bmur_0709 or sulg:FJR48_10325.
- NAD + L-Histidinol <=> NADH + H+ + L-Histidinal in the cytosol. Histidinol dehydrogenase (EC 1.1.1.23), encoded by bthv:CQJ30_11810.
- L-Histidinal + H2O + NAD <=> L-Histidine + NADH + 2 H+ in the cytosol. Histidinal dehydrogenase (EC 1.1.1.23), encoded by bthv:CQJ30_11810.
- 5-Formiminotetrahydrofolate + L-Glutamate <=> Tetrahydrofolate + N-Formimino-L-glutamate in the cytosol. 5-Formiminotetrahydrofolate:L-glutamate N-formiminotransferase (EC 2.1.2.5), encoded by abi:Aboo_1135.
- D-erythro-imidazol-glycerol-phosphate => H2O + imidazole acetol-phosphate in the cytosol. D-erythro-1-(Imidazol-4-yl)glycerol 3-phosphate hydro-lyase (EC 4.2.1.19), encoded by tex:Teth514_1003.
- Imidazole acetaldehyde + H2O + NAD <=> 4-Imidazoleacetate + NADH + 2 H+ in the cytosol. Imidazole acetaldehyde:NAD+ oxidoreductase (EC 1.2.1.3), encoded by aarg:Aargi30884_10040.
- 4-Imidazolone-5-propanoate + H2O => N-Formimino-L-glutamate in the cytosol. 4-imidazolone-5-propanoate amidohydrolase (EC 3.5.2.7), encoded by sus:Acid_4089.

Subsystem: Histidine metabolism